One subsystem of HepG2 (SysBioChalmers/EnzymeConstrained_humanModels), a genome-scale metabolic model of an organism or community that the file does not name: 25 reactions and 31 genes.

reaction | equation | compartment | EC | gene rule | PMID
HMR_4306 | glucono-1,5-lactone-6-phosphate + H+ + NADPH <=> glucose-6-phosphate + NADP+ | cytosol | 1.1.1.49 | G6PD | -
HMR_4351 | ribose-5-phosphate <=> ribulose-5-phosphate | endoplasmic reticulum | 5.3.1.6 | RPIA | -
HMR_4354 | ribose-1-phosphate <=> ribose-5-phosphate | cytosol | 5.4.2.2, 5.4.2.7 | PGM1 or PGM2 | -
HMR_4052 | ATP + ribose-5-phosphate => AMP + PRPP | cytosol | 2.7.6.1 | PRPS2 or PRPS1 or PRPS1L1 | -
HMR_4350 | ADP + ribose-5-phosphate <=> ATP + ribose | cytosol | 2.7.1.15 | BABAM2 or RBKS | -
HMR_4841 | H+ + NADH + ribose <=> NAD+ + ribitol | cytosol | 1.2.1.5 | ALDH3B1 or ALDH3A1 or ALDH3B2 or ALDH1A3 | -
HMR_4352 | ribose-5-phosphate <=> ribulose-5-phosphate | cytosol | 5.3.1.6 | RPIA | -
HMR_4477 | D-xylulose-5-phosphate <=> ribulose-5-phosphate | cytosol | 5.1.3.1 | RPE or LOC729020 | -
HMR_4501 | D-xylulose-5-phosphate + ribose-5-phosphate <=> GAP + sedoheptulose-7-phosphate | cytosol | 2.2.1.1 | TKTL1 or TKTL2 or TKT | -
HMR_4398 | 2-deoxy-D-ribose-5-phosphate <=> acetaldehyde + GAP | cytosol | 4.1.2.4 | DERA | -
HMR_4404 | D-xylulose-5-phosphate + erythrose-4-phosphate <=> fructose-6-phosphate + GAP | cytosol | 2.2.1.1 | TKTL1 or TKTL2 or TKT | -
HMR_4565 | GAP + sedoheptulose-7-phosphate <=> erythrose-4-phosphate + fructose-6-phosphate | cytosol | 2.2.1.2 | TALDO1 | -
HMR_4567 | ADP + sedoheptulose-1,7-bisphosphate <=> ATP + sedoheptulose-7-phosphate | cytosol | 2.7.1.11 | PFKP or PFKL or PFKM | -
HMR_4568 | sedoheptulose-1,7-bisphosphate + UDP <=> sedoheptulose-7-phosphate + UTP | cytosol | 2.7.1.11 | PFKP or PFKL or PFKM | -
HMR_9799 | ATP + sedoheptulose <=> ADP + sedoheptulose-7-phosphate | cytosol | 2.7.1.14 | SHPK | -
HMR_9800 | ATP + sedoheptulose <=> ADP + sedoheptulose-1-phosphate | cytosol | 2.7.1.3 | KHK | -
HMR_4625 | glucono-1,5-lactone-6-phosphate + H2O => 6-phospho-D-gluconate | cytosol | 3.1.1.31 | H6PD or PGLS | -
HMR_4474 | 6-phospho-D-gluconate + NADP+ => CO2 + H+ + NADPH + ribulose-5-phosphate | cytosol | 1.1.1.44 | PGD | -
HMR_4476 | 6-phospho-D-gluconate + ADP <=> ATP + D-gluconic acid | cytosol | 2.3.1.57 | SAT1 or SAT2 | -
HMR_4710 | 2-deoxy-D-ribose-1-phosphate <=> 2-deoxy-D-ribose-5-phosphate | cytosol | 5.4.2.7 | PGM2 or ST20 | -
HMR_8074 | ATP + deoxyribose => 2-deoxy-D-ribose-5-phosphate + ADP | cytosol | 2.7.1.15 | BABAM2 or RBKS | -
HMR_4304 | glucose-6-phosphate + NADP+ => glucono-1,5-lactone-6-phosphate + H+ + NADPH | endoplasmic reticulum | 1.1.1.49 | G6PD | -
HMR_4623 | glucono-1,5-lactone-6-phosphate + H2O => 6-phospho-D-gluconate | endoplasmic reticulum | 3.1.1.31 | H6PD or PGLS | -
HMR_4473 | 6-phospho-D-gluconate + NADP+ => CO2 + H+ + NADPH + ribulose-5-phosphate | endoplasmic reticulum | 1.1.1.44 | PGD | -
HMR_8653 | glucono-1,5-lactone-6-phosphate + H+ + NADH <=> glucose-6-phosphate + NAD+ | endoplasmic reticulum | 3.1.1.31 | H6PD or PGLS | -

Genes: PRPS2, PRPS1, PRPS1L1, G6PD, BABAM2, RBKS, RPIA, PGM1, PGM2, DERA, TKTL1, TKTL2, TKT, PGD, SAT1, SAT2, RPE, LOC729020, TALDO1, PFKP, PFKL, PFKM, SHPK, KHK, H6PD, PGLS, ST20, ALDH3B1, ALDH3A1, ALDH3B2, ALDH1A3

Subsystem: Pentose phosphate pathway